EMBL GEMs Pantoea agglomerans C410P1: Transport
Organism: Pantoea agglomerans C410P1
109 reactions and 163 genes.
The model file names no subsystems; reactions are grouped by the subsystem or pathway that their identifiers have in BiGG, VMH, KEGG or MetaCyc, so a group may be only a fragment of its pathway.

1. 2 Phosphoglycolate transport inout via proton symport
   H+ [extracellular space] + 2-Phosphoglycolate [extracellular space] <-> 2-Phosphoglycolate [cytosol] + H+ [cytosol]

2. N-Acetyl-D-glucosamine transport via PEP:Pyr PTS
   Phosphoenolpyruvate [cytosol] + N-Acetyl-D-glucosamine [extracellular space] -> N-Acetyl-D-glucosamine 6-phosphate [cytosol] + Pyruvate [cytosol]
   Genes: WP_003848857.1 and ptsH [WP_003848868_1] and crr [WP_010259911_1] and ptsG [WP_010669858_1]

3. Adenosine transport in via proton symport
   Adenosine [extracellular space] + H+ [extracellular space] -> Adenosine [cytosol] + H+ [cytosol]
   Genes: I6L77_RS07870 [WP_010671371_1] or WP_069026272.1

4. L-alanine transport via ABC system
   ATP [cytosol] + H2O [cytosol] + L-Alanine [extracellular space] -> ADP [cytosol] + L-Alanine [cytosol] + H+ [cytosol] + Phosphate [cytosol]
   Genes: livH [WP_009087789_1] and WP_010253302.1 and I6L77_RS03965 [WP_010253305_1] and WP_022624013.1 and WP_031592701.1

5. L-arabinose transport via ABC system, EC 3.6.3.17
   ATP [cytosol] + H2O [cytosol] + L-Arabinose [extracellular space] -> ADP [cytosol] + L-Arabinose [cytosol] + H+ [cytosol] + Phosphate [cytosol]
   Genes: araH [WP_010245363_1] and araG [WP_010245364_1] and I6L77_RS12455 [WP_010245365_1]

6. L-arabinose transport via proton symport
   L-Arabinose [extracellular space] + H+ [extracellular space] <-> L-Arabinose [cytosol] + H+ [cytosol]
   Genes: WP_010253935.1

7. L-aspartate transport via ABC system, EC 3.6.3.21
   ATP [cytosol] + H2O [cytosol] + L-Aspartate [extracellular space] -> ADP [cytosol] + L-Aspartate [cytosol] + H+ [cytosol] + Phosphate [cytosol]
   Genes: I6L77_RS15955 [WP_010258958_1] and I6L77_RS15960 [WP_010258960_1] and gltK [WP_010258961_1] and I6L77_RS15970 [WP_010258962_1]

8. L aspartate reversible transport via proton symport
   L-Aspartate [extracellular space] + H+ [extracellular space] <-> L-Aspartate [cytosol] + H+ [cytosol]
   Genes: WP_069025641.1

9. Calcium efflux  via ABC system, EC 3.6.3, 3.6.3.8
   ATP [cytosol] + Calcium [cytosol] + H2O [cytosol] -> ADP [cytosol] + H+ [cytosol] + Phosphate [cytosol] + Calcium [extracellular space]
   Genes: WP_069026890.1

10. Cadminum transport out via antiport
   Cadmium [cytosol] + H+ [extracellular space] + Potassium [extracellular space] -> H+ [cytosol] + Potassium [cytosol] + Cadmium [extracellular space]

11. Choline transport via ABC system
   ATP [cytosol] + H2O [cytosol] + Choline [extracellular space] -> ADP [cytosol] + Choline [cytosol] + H+ [cytosol] + Phosphate [cytosol]
   Genes: WP_010254263.1 and WP_069025974.1 and WP_069025975.1 and WP_069025976.1

12. Cobalt (Co+2) transport via diffusion (extracellular to cytoplasm)
   Co2+ [cytosol] <-> Co2+ [extracellular space]
   Genes: WP_069025924.1

13. L-carnitine transport via ABC system
   ATP [cytosol] + H2O [cytosol] + L-Carnitine [extracellular space] -> ADP [cytosol] + L-Carnitine [cytosol] + H+ [cytosol] + Phosphate [cytosol]

14. Cytosine transport in via proton symport
   Cytosine [extracellular space] + H+ [extracellular space] -> Cytosine [cytosol] + H+ [cytosol]
   Genes: WP_069026272.1

15. Cytidine transport in via proton symport
   Cytidine [extracellular space] + H+ [extracellular space] -> Cytidine [cytosol] + H+ [cytosol]
   Genes: I6L77_RS07870 [WP_010671371_1]

16. Diacetyl transport out via proton antiport
   H+ [extracellular space] + Diacetyl [cytosol] -> H+ [cytosol] + Diacetyl [extracellular space]

17. D-alanine transport via proton symport
   D-Alanine [extracellular space] + H+ [extracellular space] <-> D-Alanine [cytosol] + H+ [cytosol]
   Genes: WP_069026040.1

18. Dodecanoate transport via proton symport
   Dodecanoate (n-C12:0) [periplasm] + H+ [periplasm] -> Dodecanoate (n-C12:0) [cytosol] + H+ [cytosol]
   Genes: WP_069025244.1

19. D-serine transport via proton symport
   H+ [extracellular space] + D-Serine [extracellular space] <-> H+ [cytosol] + D-Serine [cytosol]
   Genes: WP_069026040.1

20. 1-deoxy-d-xyluose transport
   1-deoxy-D-xylulose [extracellular space] <-> 1-deoxy-D-xylulose [periplasm]
   Genes: I6L77_RS21740 [WP_010246887_1] or WP_010255197.1 or WP_031590496.1 or WP_031593982.1 or WP_069025211.1

21. Ethanolamine transport inout via proton symport
   Ethanolamine [extracellular space] + H+ [extracellular space] -> Ethanolamine [cytosol] + H+ [cytosol]
   Genes: WP_069025878.1

22. Iron (II) transport via ABC system
   ATP [cytosol] + H2O [cytosol] + Fe2+ [extracellular space] -> ADP [cytosol] + Fe2+ [cytosol] + H+ [cytosol] + Phosphate [cytosol]
   Genes: WP_069027124.1

23. Ferric iron uptake, plasma membrane
   Fe3+ [extracellular space] -> Fe3+ [cytosol]
   Genes: WP_031593440.1 and WP_069026436.1 and WP_069026437.1

24. D-fructose transport via PEP:Pyr PTS
   Phosphoenolpyruvate [cytosol] + D-Fructose [extracellular space] -> D-Fructose 1-phosphate [cytosol] + Pyruvate [cytosol]
   Genes: ptsN [WP_010251916_1] or WP_069025777.1 or (ptsP [WP_010248647_1] and WP_069025777.1) or (WP_003848857.1 and ptsH [WP_003848868_1] and WP_069025200.1 and WP_069025201.1)

25. Glucose-6-phosphate transport via phosphate antiport
   2 Phosphate [cytosol] + D-Glucose 6-phosphate [extracellular space] -> D-Glucose 6-phosphate [cytosol] + 2 Phosphate [extracellular space]
   Genes: WP_031593256.1

26. D-galactose transport via ABC system, EC 3.6.3.17
   ATP [cytosol] + H2O [cytosol] + D-Galactose [extracellular space] -> ADP [cytosol] + D-Galactose [cytosol] + H+ [cytosol] + Phosphate [cytosol]
   Genes: mglC [WP_010248248_1] and mglA [WP_010248250_1] and mglB [WP_010248252_1]

27. D galactose transport in via proton symport
   D-Galactose [extracellular space] + H+ [extracellular space] -> D-Galactose [cytosol] + H+ [cytosol]
   Genes: WP_033772546.1 or WP_064704698.1

28. D-galacturonate transport via proton symport, reversible
   D-Galacturonate [extracellular space] + H+ [extracellular space] <-> D-Galacturonate [cytosol] + H+ [cytosol]
   Genes: I6L77_RS08930 [WP_010248200_1] or WP_069025413.1 or WP_069026796.1

29. D-glucosamine transport via PEP:Pyr PTS
   Phosphoenolpyruvate [cytosol] + D-Glucosamine [extracellular space] -> D-Glucosamine 6-phosphate [cytosol] + Pyruvate [cytosol]
   Genes: WP_003848857.1 and ptsH [WP_003848868_1] and WP_010670765.1 and WP_031591381.1 and WP_039391002.1

30. D-glucose transport via ABC system, EC 3.6.3.17
   ATP [cytosol] + H2O [cytosol] + D-Glucose [extracellular space] -> ADP [cytosol] + D-Glucose [cytosol] + H+ [cytosol] + Phosphate [cytosol]
   Genes: I6L77_RS21000 [WP_022624334_1] and WP_069025657.1 and WP_069026746.1

31. D-gluconate transport via proton symport, reversible
   D-Gluconate [extracellular space] + H+ [extracellular space] <-> D-Gluconate [cytosol] + H+ [cytosol]
   Genes: WP_069025161.1 or WP_069025220.1

32. D-glucose transport via PEP:Pyr PTS
   Phosphoenolpyruvate [cytosol] + D-Glucose [extracellular space] -> D-Glucose 6-phosphate [cytosol] + Pyruvate [cytosol]
   Genes: (WP_003848857.1 and ptsH [WP_003848868_1] and crr [WP_010259911_1] and ptsG [WP_010669858_1]) or (WP_003848857.1 and ptsH [WP_003848868_1] and crr [WP_010259911_1] and WP_069026193.1) or (WP_003848857.1 and ptsH [WP_003848868_1] and WP_010670765.1 and WP_031591381.1 and WP_039391002.1)

33. D-glucuronate transport via proton symport, reversible
   D-Glucuronate [extracellular space] + H+ [extracellular space] <-> D-Glucuronate [cytosol] + H+ [cytosol]
   Genes: I6L77_RS08930 [WP_010248200_1] or WP_031591580.1 or WP_069025413.1 or WP_069026796.1

34. L-glutamine transport via ABC system, EC 3.6.3.21
   ATP [cytosol] + H2O [cytosol] + L-Glutamine [extracellular space] -> ADP [cytosol] + L-Glutamine [cytosol] + H+ [cytosol] + Phosphate [cytosol]
   Genes: glnQ [WP_010254327_1] and glnH [WP_010254333_1] and WP_022625976.1

35. L-glutamate transport via ABC system, EC 3.6.3.21
   ATP [cytosol] + H2O [cytosol] + L-Glutamate [extracellular space] -> ADP [cytosol] + L-Glutamate [cytosol] + H+ [cytosol] + Phosphate [cytosol]
   Genes: (WP_064704641.1 and WP_069025937.1) or (I6L77_RS15955 [WP_010258958_1] and I6L77_RS15960 [WP_010258960_1] and gltK [WP_010258961_1] and I6L77_RS15970 [WP_010258962_1])

36. L glutamate transport via proton symport  reversible
   L-Glutamate [extracellular space] + H+ [extracellular space] <-> L-Glutamate [cytosol] + H+ [cytosol]
   Genes: WP_069025641.1

37. Na+/glutamate symport
   L-Glutamate [extracellular space] + Sodium [extracellular space] -> L-Glutamate [cytosol] + Sodium [cytosol]
   Genes: WP_010670021.1

38. Glycerol 3 phosphate transport in via proton symport
   Glycerol 3-phosphate [extracellular space] + H+ [extracellular space] -> Glycerol 3-phosphate [cytosol] + H+ [cytosol]
   Genes: WP_069025781.1

39. Glycine transport via ABC system
   ATP [cytosol] + H2O [cytosol] + Glycine [periplasm] -> ADP [cytosol] + Glycine [cytosol] + H+ [cytosol] + Phosphate [cytosol]
   Genes: I6L77_RS04755 [WP_010699823_1] and WP_031592703.1 and WP_031592705.1 and WP_069025438.1

40. Glycine betaine transport via ABC system
   ATP [cytosol] + H2O [cytosol] + Glycine betaine [extracellular space] -> ADP [cytosol] + Glycine betaine [cytosol] + H+ [cytosol] + Phosphate [cytosol]
   Genes: WP_010254263.1 and WP_069025974.1 and WP_069025975.1 and WP_069025976.1

41. Sn-Glycerol 3-phosphate transport via ABC system, EC 3.6.3.20
   ATP [cytosol] + H2O [cytosol] + Glycerol 3-phosphate [extracellular space] -> ADP [cytosol] + Glycerol 3-phosphate [cytosol] + H+ [cytosol] + Phosphate [cytosol]
   Genes: WP_031592695.1 and WP_031592696.1 and WP_031592699.1 and WP_039387961.1

42. Glycerol-3-phosphate : phosphate antiporter
   Phosphate [cytosol] + Glycerol 3-phosphate [extracellular space] -> Glycerol 3-phosphate [cytosol] + Phosphate [extracellular space]
   Genes: WP_010257284.1 or WP_069025781.1

43. Glycogen transport in
   Glycogen [extracellular space] -> Glycogen [cytosol]

44. Hexadecanoate transport via proton symport
   H+ [extracellular space] + Hexadecanoate (n-C16:0) [extracellular space] -> H+ [cytosol] + Hexadecanoate (n-C16:0) [cytosol]
   Genes: fadL [WP_010671434_1]

45. Hexadecanoate transport via proton symport
   H+ [periplasm] + Hexadecanoate (n-C16:0) [periplasm] -> H+ [cytosol] + Hexadecanoate (n-C16:0) [cytosol]
   Genes: I6L77_RS09040 [WP_010248142_1] or fadL [WP_010671434_1]

46. Hexanesulfonate transport via ABC system
   ATP [cytosol] + H2O [cytosol] + Hexanesulfonate [extracellular space] -> ADP [cytosol] + H+ [cytosol] + Phosphate [cytosol] + Hexanesulfonate [cytosol]

47. Mercury transport
   Hg2+ [extracellular space] <-> Hg2+ [cytosol]

48. L-histidine transport via ABC system, EC 3.6.3.21
   ATP [cytosol] + H2O [cytosol] + L-Histidine [extracellular space] -> ADP [cytosol] + H+ [cytosol] + L-Histidine [cytosol] + Phosphate [cytosol]
   Genes: argT [WP_010258004_1] and I6L77_RS08225 [WP_010258006_1] and I6L77_RS08230 [WP_010258010_1] and WP_064703765.1

49. L histidine reversible transport via proton symport
   H+ [extracellular space] + L-Histidine [extracellular space] <-> H+ [cytosol] + L-Histidine [cytosol]
   Genes: aroP [WP_010253939_1]

50. Ydroxyphenylacetate transport in via proton symporter
   H+ [extracellular space] + 4-Hydroxyphenylacetate [extracellular space] <-> H+ [cytosol] + 4-Hydroxyphenylacetate [cytosol]
   Genes: WP_033768614.1

51. Hydroquinone transport inout via proton symport
   H+ [extracellular space] + Hydroquinone [extracellular space] <-> H+ [cytosol] + Hydroquinone [cytosol]

52. Indoleacetaldehyde transport  extracellular
   Indole 3 acetaldehyde [cytosol] <-> Indole 3 acetaldehyde [extracellular space]

53. L-isoleucine transport via ABC system
   ATP [cytosol] + H2O [cytosol] + L-Isoleucine [extracellular space] -> ADP [cytosol] + H+ [cytosol] + L-Isoleucine [cytosol] + Phosphate [cytosol]
   Genes: livH [WP_009087789_1] and WP_010253302.1 and I6L77_RS03965 [WP_010253305_1] and WP_022624013.1 and WP_031592701.1

54. L isoleucine reversible transport via proton symport
   H+ [extracellular space] + L-Isoleucine [extracellular space] <-> H+ [cytosol] + L-Isoleucine [cytosol]
   Genes: WP_069025885.1

55. Inosine transport in via proton symport
   H+ [extracellular space] + Inosine [extracellular space] -> H+ [cytosol] + Inosine [cytosol]
   Genes: WP_069026272.1

56. Inositol transport in via proton symport
   H+ [extracellular space] + Myo-Inositol [extracellular space] <-> H+ [cytosol] + Myo-Inositol [cytosol]
   Genes: WP_064702929.1

57. Potassium ABC transporter, EC 3.6.3.12
   ATP [cytosol] + H2O [cytosol] + Potassium [extracellular space] -> ADP [cytosol] + H+ [cytosol] + Potassium [cytosol] + Phosphate [cytosol]
   Genes: kdpB [WP_010671495_1] and WP_031593054.1 and WP_069025487.1

58. L-leucine transport via ABC system
   ATP [cytosol] + H2O [cytosol] + L-Leucine [extracellular space] -> ADP [cytosol] + H+ [cytosol] + L-Leucine [cytosol] + Phosphate [cytosol]
   Genes: livH [WP_009087789_1] and WP_010253302.1 and I6L77_RS03965 [WP_010253305_1] and WP_022624013.1 and WP_031592701.1

59. L leucine reversible transport via proton symport
   H+ [extracellular space] + L-Leucine [extracellular space] <-> H+ [cytosol] + L-Leucine [cytosol]
   Genes: WP_069025885.1

60. L-leucine transport in via sodium symport
   L-Leucine [periplasm] + Sodium [periplasm] <-> L-Leucine [cytosol] + Sodium [cytosol]
   Genes: WP_069025885.1

61. Maltose transport via ABC system, EC 3.6.3.19
   ATP [cytosol] + H2O [cytosol] + Maltose [extracellular space] -> ADP [cytosol] + H+ [cytosol] + Maltose [cytosol] + Phosphate [cytosol]
   Genes: (I6L77_RS21000 [WP_022624334_1] and WP_069025657.1 and WP_069026746.1) or (WP_033786803.1 and WP_069026618.1 and WP_069026929.1) or (malG [WP_010247369_1] and WP_031594250.1 and I6L77_RS20420 [WP_033760237_1] and WP_069026675.1 and WP_080707945.1)

62. MALTHPabc
   ATP [cytosol] + H2O [cytosol] + Maltoheptaose [extracellular space] -> ADP [cytosol] + H+ [cytosol] + Maltoheptaose [cytosol] + Phosphate [cytosol]
   Genes: I6L77_RS21000 [WP_022624334_1] and WP_069025657.1 and WP_069026746.1

63. Maltohexaose transport via ABC system
   ATP [cytosol] + H2O [cytosol] + Maltohexaose [extracellular space] -> ADP [cytosol] + H+ [cytosol] + Maltohexaose [cytosol] + Phosphate [cytosol]
   Genes: malG [WP_010247369_1] and WP_031594250.1 and I6L77_RS20420 [WP_033760237_1] and WP_069026675.1 and WP_080707945.1

64. Maltotriose transport via ABC system, EC 3.6.3
   ATP [cytosol] + H2O [cytosol] + Maltotriose [extracellular space] -> ADP [cytosol] + H+ [cytosol] + Maltotriose [cytosol] + Phosphate [cytosol]
   Genes: malG [WP_010247369_1] and WP_031594250.1 and I6L77_RS20420 [WP_033760237_1] and WP_069026675.1 and WP_080707945.1

65. D-mannose transport via PEP:Pyr PTS
   Phosphoenolpyruvate [cytosol] + D-Mannose [extracellular space] -> D-Mannose 6-phosphate [cytosol] + Pyruvate [cytosol]
   Genes: WP_003848857.1 and ptsH [WP_003848868_1] and WP_010670765.1 and WP_031591381.1 and WP_039391002.1

66. L-methionine transport via ABC system
   ATP [cytosol] + H2O [cytosol] + L-Methionine [extracellular space] -> ADP [cytosol] + H+ [cytosol] + L-Methionine [cytosol] + Phosphate [cytosol]
   Genes: I6L77_RS17445 [WP_010254184_1] and WP_031375299.1 and WP_069025850.1

67. Magnesium transport in/out via permease (no H+)
   Magnesium [extracellular space] -> Magnesium [cytosol]
   Genes: WP_069025924.1

68. Manganese transport via ABC system, EC 3.6.3.35
   ATP [cytosol] + H2O [cytosol] + Mn2+ [extracellular space] -> ADP [cytosol] + H+ [cytosol] + Mn2+ [cytosol] + Phosphate [cytosol]
   Genes: WP_022625726.1

69. Mannitol transport via PEP:Pyr PTS
   Phosphoenolpyruvate [cytosol] + D-Mannitol [extracellular space] -> D-Mannitol 1-phosphate [cytosol] + Pyruvate [cytosol]
   Genes: WP_003848857.1 and ptsH [WP_003848868_1] and WP_010671638.1

70. Sodium proton antiporter (H:NA is 2)
   Sodium [cytosol] + 2 H+ [extracellular space] -> 2 H+ [cytosol] + Sodium [extracellular space]
   Genes: WP_069025812.1

71. Nickel transport via ABC system, EC 3.6.3.24
   ATP [cytosol] + H2O [cytosol] + Nickel [extracellular space] -> ADP [cytosol] + H+ [cytosol] + Nickel [cytosol] + Phosphate [cytosol]
   Genes: WP_069026249.1

72. Octadecanoate transport via proton symport
   H+ [extracellular space] + Octadecanoate (n-C18:0) [extracellular space] -> H+ [cytosol] + Octadecanoate (n-C18:0) [cytosol]
   Genes: fadL [WP_010671434_1]

73. Octadecanoate transport via proton symport
   H+ [periplasm] + Octadecanoate (n-C18:0) [periplasm] -> H+ [cytosol] + Octadecanoate (n-C18:0) [cytosol]
   Genes: mlaA [WP_010257927_1]

74. Octadecenoate transport via proton symport
   H+ [periplasm] + Octadecenoate (n-C18:1) [periplasm] -> H+ [cytosol] + Octadecenoate (n-C18:1) [cytosol]
   Genes: mlaA [WP_010257927_1]

75. L phenylalanine reversible transport via proton symport
   H+ [extracellular space] + L-Phenylalanine [extracellular space] <-> H+ [cytosol] + L-Phenylalanine [cytosol]
   Genes: aroP [WP_010253939_1]

76. Phosphate transport via ABC system, EC 3.6.3.27
   ATP [cytosol] + H2O [cytosol] + Phosphate [extracellular space] -> ADP [cytosol] + H+ [cytosol] + 2 Phosphate [cytosol]
   Genes: pstS [WP_010258875_1] and WP_010258879.1 and WP_022624789.1 and WP_069025548.1

77. Phosphate transport in/out via three Na+ symporter
   3 Sodium [extracellular space] + Phosphate [extracellular space] -> 3 Sodium [cytosol] + Phosphate [cytosol]
   Genes: WP_031593875.1

78. L-proline transport via ABC system
   ATP [cytosol] + H2O [cytosol] + L-Proline [extracellular space] -> ADP [cytosol] + H+ [cytosol] + Phosphate [cytosol] + L-Proline [cytosol]
   Genes: WP_031594472.1 and WP_069025307.1 and WP_069025308.1

79. Putrescine transport via ABC system, EC 3.6.3.31
   ATP [cytosol] + H2O [cytosol] + Putrescine [extracellular space] -> ADP [cytosol] + H+ [cytosol] + Phosphate [cytosol] + Putrescine [cytosol]
   Genes: potF [WP_010254418_1] and potH [WP_010254421_1] and potI [WP_010254422_1] and WP_069025633.1

80. Raffinose transport in via proton symport
   H+ [extracellular space] + Raffinose [extracellular space] -> H+ [cytosol] + Raffinose [cytosol]

81. D-ribose transport via ABC system, EC 3.6.3.17
   ATP [cytosol] + H2O [cytosol] + D-Ribose [extracellular space] -> ADP [cytosol] + H+ [cytosol] + Phosphate [cytosol] + D-Ribose [cytosol]
   Genes: (I6L77_RS21000 [WP_022624334_1] and WP_069025657.1 and WP_069026746.1) or (rbsD [WP_003849483_1] and rbsC [WP_010258841_1] and WP_010672182.1 and rbsB [WP_031590976_1]) or (I6L77_RS12485 [WP_010245377_1] and WP_010245380.1 and WP_010670080.1 and WP_031591461.1)

82. Ferredoxin:NAD oxidoreductase ( 2 protons traslocation)
   3 H+ [cytosol] + NAD+ [cytosol] + Ferredoxin (reduced form 4:2) [cytosol] -> NADH [cytosol] + 2 H+ [extracellular space] + Ferredoxin (oxidized form 4:2) [cytosol]
   Genes: rsxA [WP_003853423_1] and rsxB [WP_010245386_1] and WP_039391889.1 and WP_069026186.1 and WP_069026187.1 and WP_069026188.1

83. L serine reversible transport via proton symport
   H+ [extracellular space] + L-Serine [extracellular space] <-> H+ [cytosol] + L-Serine [cytosol]
   Genes: WP_069025931.1

84. SKMt2
   H+ [extracellular space] + Shikimate [extracellular space] <-> H+ [cytosol] + Shikimate [cytosol]
   Genes: I6L77_RS03455 [WP_010671462_1]

85. Sulfate transport in via proton symport
   H+ [extracellular space] + Sulfate [extracellular space] -> H+ [cytosol] + Sulfate [cytosol]
   Genes: I6L77_RS08770 [WP_031592072_1] or WP_069026522.1

86. Sulfur diffusion
   Sulfur [extracellular space] <-> Sulfur [cytosol]
   Genes: none (spontaneous)

87. Sucrose transport via PEP:Pyr PTS
   Phosphoenolpyruvate [cytosol] + Sucrose [extracellular space] -> Pyruvate [cytosol] + Sucrose 6-phosphate [cytosol]
   Genes: WP_003848857.1 and ptsH [WP_003848868_1] and crr [WP_010259911_1] and WP_069025644.1

88. Sulfate transport via ABC system, EC 3.6.3.25
   ATP [cytosol] + H2O [cytosol] + Sulfate [extracellular space] -> ADP [cytosol] + H+ [cytosol] + Phosphate [cytosol] + Sulfate [cytosol]
   Genes: (cysT [WP_010259932_1] and WP_031590525.1 and WP_069025259.1 and WP_069025260.1) or (WP_022624145.1 and WP_039388145.1 and WP_069025267.1 and WP_069025268.1) or (cysT [WP_010259932_1] and WP_031590525.1 and WP_069025256.1 and WP_069025259.1 and WP_069025519.1)

89. Tartrate/succinate antiporter
   Succinate [cytosol] + L-tartrate [extracellular space] <-> L-tartrate [cytosol] + Succinate [extracellular space]

90. Taurine transport via ABC system, EC 3.6.3.36
   ATP [cytosol] + H2O [cytosol] + Taurine [extracellular space] -> ADP [cytosol] + H+ [cytosol] + Phosphate [cytosol] + Taurine [cytosol]
   Genes: tauC [WP_010253046_1] and tauA [WP_010253052_1] and WP_039388921.1

91. Thiamine transport via ABC system
   ATP [cytosol] + H2O [cytosol] + Thiamin [extracellular space] -> ADP [cytosol] + H+ [cytosol] + Phosphate [cytosol] + Thiamin [cytosol]
   Genes: WP_031594581.1 and WP_064703473.1 and WP_069025820.1

92. Thymidine transport in via proton symport
   H+ [extracellular space] + Thymidine [extracellular space] -> H+ [cytosol] + Thymidine [cytosol]
   Genes: I6L77_RS07870 [WP_010671371_1]

93. Trehalose  transport via ABC system
   ATP [cytosol] + H2O [cytosol] + Trehalose [extracellular space] -> ADP [cytosol] + H+ [cytosol] + Phosphate [cytosol] + Trehalose [cytosol]
   Genes: I6L77_RS21000 [WP_022624334_1] and WP_069025657.1 and WP_069026746.1

94. L tryptophan reversible transport via proton symport
   H+ [extracellular space] + L-Tryptophan [extracellular space] <-> H+ [cytosol] + L-Tryptophan [cytosol]
   Genes: aroP [WP_010253939_1]

95. Thiosulfate transport via ABC system, EC 3.6.3.25
   ATP [cytosol] + H2O [cytosol] + Thiosulfate [extracellular space] -> ADP [cytosol] + H+ [cytosol] + Phosphate [cytosol] + Thiosulfate [cytosol]
   Genes: (cysT [WP_010259932_1] and WP_031590525.1 and WP_069025259.1 and WP_069025260.1) or (cysT [WP_010259932_1] and WP_031590525.1 and WP_069025259.1 and WP_069025519.1) or (WP_022624145.1 and WP_039388145.1 and WP_069025267.1 and WP_069025268.1)

96. Tetradecanoate transport via proton symport
   H+ [extracellular space] + Tetradecanoate (n-C14:0) [extracellular space] -> H+ [cytosol] + Tetradecanoate (n-C14:0) [cytosol]
   Genes: fadL [WP_010671434_1]

97. Tetradecanoate transport via proton symport
   H+ [periplasm] + Tetradecanoate (n-C14:0) [periplasm] -> H+ [cytosol] + Tetradecanoate (n-C14:0) [cytosol]
   Genes: WP_069025244.1

98. L tyrosine reversible transport via proton symport
   H+ [extracellular space] + L-Tyrosine [extracellular space] <-> H+ [cytosol] + L-Tyrosine [cytosol]
   Genes: aroP [WP_010253939_1]

99. Uracil transport in via proton symport
   H+ [extracellular space] + Uracil [extracellular space] -> H+ [cytosol] + Uracil [cytosol]
   Genes: WP_069025271.1 or WP_069026035.1

100. L-valine transport via ABC system
   ATP [cytosol] + H2O [cytosol] + L-Valine [extracellular space] -> ADP [cytosol] + H+ [cytosol] + Phosphate [cytosol] + L-Valine [cytosol]
   Genes: livH [WP_009087789_1] and WP_010253302.1 and I6L77_RS03965 [WP_010253305_1] and WP_022624013.1 and WP_031592701.1

101. L valine reversible transport via proton symport
   H+ [extracellular space] + L-Valine [extracellular space] <-> H+ [cytosol] + L-Valine [cytosol]
   Genes: WP_069025885.1

102. Xanthine transport in via proton symport
   H+ [extracellular space] + Xanthine [extracellular space] -> H+ [cytosol] + Xanthine [cytosol]
   Genes: WP_069025536.1

103. D-xylose transport via ABC system
   ATP [cytosol] + H2O [cytosol] + D-Xylose [extracellular space] -> ADP [cytosol] + H+ [cytosol] + Phosphate [cytosol] + D-Xylose [cytosol]
   Genes: (I6L77_RS21000 [WP_022624334_1] and WP_069025657.1 and WP_069026746.1) or (WP_031591003.1 and WP_069025550.1 and WP_069025551.1)

104. D-xylose transport in via proton symport
   H+ [extracellular space] + D-Xylose [extracellular space] -> H+ [cytosol] + D-Xylose [cytosol]
   Genes: WP_064704698.1

105. Zinc transport via ABC system, EC 3.6.3.5
   ATP [cytosol] + H2O [cytosol] + Zinc [extracellular space] -> ADP [cytosol] + H+ [cytosol] + Phosphate [cytosol] + Zinc [cytosol]
   Genes: WP_022625726.1

106. Formate transport in via proton symport
   Formate [extracellular space] + H+ [extracellular space] -> Formate [cytosol] + H+ [cytosol]
   Genes: focA [WP_010254939_1] or I6L77_RS07855 [WP_010257841_1]

107. Formate transport via diffusion
   Formate [cytosol] -> Formate [extracellular space]
   Genes: focA [WP_010254939_1]

108. Nitrite transport in via proton symport, reversible
   H+ [extracellular space] + Nitrite [extracellular space] <-> H+ [cytosol] + Nitrite [cytosol]
   Genes: WP_010248529.1

109. Nitrate transport in via nitrite antiport
   Nitrite [cytosol] + Nitrate [extracellular space] -> Nitrate [cytosol] + Nitrite [extracellular space]
   Genes: WP_010248529.1

Genes: WP_003848857.1, ptsH, crr, ptsG, I6L77_RS07870, WP_069026272.1, livH, WP_010253302.1, I6L77_RS03965, WP_022624013.1, WP_031592701.1, araH, araG, I6L77_RS12455, WP_010253935.1, I6L77_RS15955, I6L77_RS15960, gltK, I6L77_RS15970, WP_069025641.1, WP_069026890.1, WP_010254263.1, WP_069025974.1, WP_069025975.1, WP_069025976.1, WP_069025924.1, WP_069026040.1, WP_069025244.1, I6L77_RS21740, WP_010255197.1, WP_031590496.1, WP_031593982.1, WP_069025211.1, WP_069025878.1, WP_069027124.1, WP_031593440.1, WP_069026436.1, WP_069026437.1, focA, I6L77_RS07855, ptsN, WP_069025777.1, ptsP, WP_069025200.1, WP_069025201.1, WP_031593256.1, mglC, mglA, mglB, WP_033772546.1, WP_064704698.1, I6L77_RS08930, WP_069025413.1, WP_069026796.1, WP_010670765.1, WP_031591381.1, WP_039391002.1, I6L77_RS21000, WP_069025657.1, WP_069026746.1, WP_069025161.1, WP_069025220.1, WP_069026193.1, WP_031591580.1, glnQ, glnH, WP_022625976.1, WP_064704641.1, WP_069025937.1, WP_010670021.1, WP_069025781.1, I6L77_RS04755, WP_031592703.1, WP_031592705.1, WP_069025438.1, WP_031592695.1, WP_031592696.1, WP_031592699.1, WP_039387961.1, WP_010257284.1, fadL, I6L77_RS09040, argT, I6L77_RS08225, I6L77_RS08230, WP_064703765.1, aroP, WP_033768614.1, WP_069025885.1, WP_064702929.1, kdpB, WP_031593054.1, WP_069025487.1, WP_033786803.1, WP_069026618.1, WP_069026929.1, malG, WP_031594250.1, I6L77_RS20420, WP_069026675.1, WP_080707945.1, I6L77_RS17445, WP_031375299.1, WP_069025850.1, WP_022625726.1, WP_010671638.1, WP_069025812.1, WP_069026249.1, WP_010248529.1, mlaA, pstS, WP_010258879.1, WP_022624789.1, WP_069025548.1, WP_031593875.1, WP_031594472.1, WP_069025307.1, WP_069025308.1, potF, potH, potI, WP_069025633.1, rbsD, rbsC, WP_010672182.1, rbsB, I6L77_RS12485, WP_010245380.1, WP_010670080.1, WP_031591461.1, rsxA, rsxB, WP_039391889.1, WP_069026186.1, WP_069026187.1, WP_069026188.1, WP_069025931.1, I6L77_RS03455, I6L77_RS08770, WP_069026522.1, WP_069025644.1, cysT, WP_031590525.1, WP_069025259.1, WP_069025260.1, WP_022624145.1, WP_039388145.1, WP_069025267.1, WP_069025268.1, WP_069025256.1, WP_069025519.1, tauC, tauA, WP_039388921.1, WP_031594581.1, WP_064703473.1, WP_069025820.1, WP_069025271.1, WP_069026035.1, WP_069025536.1, WP_031591003.1, WP_069025550.1, WP_069025551.1